Biosynthesis of amino acids - Flaviflexus salsibiostraticola
KEGG pathway fsl01230
Organism: Flaviflexus salsibiostraticola (Prokaryotes > Bacteria > Actinomycetota > Flaviflexus)
Genes are placed on KEGG's reference pathway by orthology. The organism may not use every step.
Class: Pathway map

This map presents a modular architecture of the biosynthesis pathways of twenty amino acids, which may be viewed as consisting of the core part and its extensions. The core part is the KEGG module for conversion of three-carbon compounds from glyceraldehyde-3P to pyruvate, together with the pathways around serine and glycine. This KEGG module is the most conserved one in the KEGG MODULE database and is found in almost all the completely sequenced genomes. The extensions are the pathways containing the reaction modules RM001, RM033, RM032, and RM002 for biosynthesis of branched-chain amino acids (left) and basic amino acids (bottom), and the pathways for biosynthesis of histidine and aromatic amino acids (top right). It is interesting to note that the so-called essential amino acids that cannot be synthesized in human and other organisms generally appear in these extensions. Furthermore, the bottom extension of basic amino acids appears to be most divergent containing multiple pathways for lysine biosynthesis and multiple gene sets for arginine biosynthesis.

## Valine/isoleucine biosynthesis, pyruvate => valine / 2-oxobutanoate => isoleucine (module M00019, complete in this genome)
1. Pyruvate => (S)-2-Acetolactate. (S)-2-Acetolactate + CO2 <=> 2 Pyruvate (R00226, EC 2.2.1.6). Catalysed by acetolactate synthase I/II/III large subunit: EJO69_05495; acetolactate synthase I/III small subunit: ilvN (EJO69_05490).
2. (S)-2-Acetolactate <=> 3-Hydroxy-3-methyl-2-oxobutanoic acid (R05071, EC 1.1.1.86). Catalysed by ketol-acid reductoisomerase: ilvC (EJO69_05485).
3. 3-Hydroxy-3-methyl-2-oxobutanoic acid => (R)-2,3-Dihydroxy-3-methylbutanoate. (R)-2,3-Dihydroxy-3-methylbutanoate + NADP+ <=> 3-Hydroxy-3-methyl-2-oxobutanoic acid + NADPH + H+ (R04440, EC 1.1.1.86). Catalysed by ketol-acid reductoisomerase: ilvC.
- Alternative to steps 2-3: (S)-2-Acetolactate => (R)-2,3-Dihydroxy-3-methylbutanoate. (R)-2,3-Dihydroxy-3-methylbutanoate + NADP+ <=> (S)-2-Acetolactate + NADPH + H+ (R04439, EC 1.1.1.86). Catalysed by ketol-acid reductoisomerase: ilvC.
4. (R)-2,3-Dihydroxy-3-methylbutanoate => 3-Methyl-2-oxobutanoic acid. (R)-2,3-Dihydroxy-3-methylbutanoate <=> 3-Methyl-2-oxobutanoic acid + H2O (R04441, EC 4.2.1.9). Catalysed by dihydroxy-acid dehydratase: ilvD (EJO69_03350), EJO69_05510.
5. 3-Methyl-2-oxobutanoic acid <=> L-Valine. L-Valine + 2-Oxoglutarate <=> 3-Methyl-2-oxobutanoic acid + L-Glutamate (R01214, EC 2.6.1.42). Catalysed by branched-chain amino acid aminotransferase: EJO69_05475.
6. New starting compound: 2-Oxobutanoate => (S)-2-Aceto-2-hydroxybutanoate. Pyruvate + 2-Oxobutanoate <=> (S)-2-Aceto-2-hydroxybutanoate + CO2 (R08648, EC 2.2.1.6). Catalysed by acetolactate synthase I/II/III large subunit: EJO69_05495; acetolactate synthase I/III small subunit: ilvN.
7. (S)-2-Aceto-2-hydroxybutanoate <=> (R)-3-Hydroxy-3-methyl-2-oxopentanoate (R05069, EC 1.1.1.86). Catalysed by ketol-acid reductoisomerase: ilvC.
8. (R)-3-Hydroxy-3-methyl-2-oxopentanoate => (R)-2,3-Dihydroxy-3-methylpentanoate. (R)-2,3-Dihydroxy-3-methylpentanoate + NADP+ <=> (R)-3-Hydroxy-3-methyl-2-oxopentanoate + NADPH + H+ (R05068, EC 1.1.1.86). Catalysed by ketol-acid reductoisomerase: ilvC.
9. (R)-2,3-Dihydroxy-3-methylpentanoate => (S)-3-Methyl-2-oxopentanoic acid. (R)-2,3-Dihydroxy-3-methylpentanoate <=> (S)-3-Methyl-2-oxopentanoic acid + H2O (R05070, EC 4.2.1.9). Catalysed by dihydroxy-acid dehydratase: ilvD, EJO69_05510.
10. (S)-3-Methyl-2-oxopentanoic acid <=> L-Isoleucine. L-Isoleucine + 2-Oxoglutarate <=> (S)-3-Methyl-2-oxopentanoic acid + L-Glutamate (R02199, EC 2.6.1.42). Catalysed by branched-chain amino acid aminotransferase: EJO69_05475.

## Methionine biosynthesis, aspartate => homoserine => methionine (module M00017, complete in this genome)
1. L-Aspartate => 4-Phospho-L-aspartate. ATP + L-Aspartate <=> ADP + 4-Phospho-L-aspartate (R00480, EC 2.7.2.4). Catalysed by aspartate kinase: EJO69_09485.
2. 4-Phospho-L-aspartate => L-Aspartate 4-semialdehyde. L-Aspartate 4-semialdehyde + Orthophosphate + NADP+ <=> 4-Phospho-L-aspartate + NADPH + H+ (R02291, EC 1.2.1.11). Catalysed by aspartate-semialdehyde dehydrogenase: EJO69_09490.
3. L-Aspartate 4-semialdehyde => L-Homoserine. L-Homoserine + NAD+ <=> L-Aspartate 4-semialdehyde + NADH + H+ (R01773, EC 1.1.1.3). Catalysed by homoserine dehydrogenase: EJO69_06050. Alternatively: L-Homoserine + NADP+ <=> L-Aspartate 4-semialdehyde + NADPH + H+ (R01775, EC 1.1.1.3). Catalysed by homoserine dehydrogenase: EJO69_06050.
4. L-Homoserine => O-Succinyl-L-homoserine. Succinyl-CoA + L-Homoserine <=> CoA + O-Succinyl-L-homoserine (R01777, EC 2.3.1.46). Catalysed by homoserine O-acetyltransferase/O-succinyltransferase: EJO69_06765.
5. O-Succinyl-L-homoserine => L-Cystathionine. O-Succinyl-L-homoserine + L-Cysteine <=> L-Cystathionine + Succinate (R03260, EC 2.5.1.48). Catalysed by cystathionine gamma-synthase: EJO69_04140, EJO69_04315.
6. From the product of step 3: L-Homoserine => O-Phospho-L-homoserine. ATP + L-Homoserine <=> ADP + O-Phospho-L-homoserine (R01771, EC 2.7.1.39). Catalysed by homoserine kinase: EJO69_06040.
7. O-Phospho-L-homoserine => L-Cystathionine. Reaction R13363. No gene is listed for this step.
8. L-Cystathionine => L-Homocysteine. L-Cystathionine + H2O <=> L-Homocysteine + Ammonia + Pyruvate (R01286, EC 4.4.1.13). Catalysed by cysteine-S-conjugate beta-lyase: EJO69_04245.
9. L-Homocysteine => L-Methionine. 5-Methyltetrahydropteroyltri-L-glutamate + L-Homocysteine <=> Tetrahydropteroyltri-L-glutamate + L-Methionine (R04405, EC 2.1.1.14). Catalysed by 5-methyltetrahydropteroyltriglutamate--homocysteine methyltransferase: EJO69_07345, EJO69_10885.

## Lysine biosynthesis, DAP aminotransferase pathway, aspartate => lysine (module M00527, complete in this genome)
1. L-Aspartate => 4-Phospho-L-aspartate. Reaction R00480 (EJO69_09485), as in step 1 of module M00017.
2. 4-Phospho-L-aspartate => L-Aspartate 4-semialdehyde. Reaction R02291 (EJO69_09490), as in step 2 of module M00017.
3. L-Aspartate 4-semialdehyde => (2S,4S)-4-Hydroxy-2,3,4,5-tetrahydrodipicolinate. L-Aspartate 4-semialdehyde + Pyruvate <=> (2S,4S)-4-Hydroxy-2,3,4,5-tetrahydrodipicolinate + H2O (R10147, EC 4.3.3.7). Catalysed by 4-hydroxy-tetrahydrodipicolinate synthase: dapA (EJO69_00310).
4. (2S,4S)-4-Hydroxy-2,3,4,5-tetrahydrodipicolinate => 2,3,4,5-Tetrahydrodipicolinate. 2,3,4,5-Tetrahydrodipicolinate + NAD+ + H2O <=> (2S,4S)-4-Hydroxy-2,3,4,5-tetrahydrodipicolinate + NADH + H+ (R04198, EC 1.17.1.8). Catalysed by 4-hydroxy-tetrahydrodipicolinate reductase: EJO69_00300. Alternatively: 2,3,4,5-Tetrahydrodipicolinate + NADP+ + H2O <=> (2S,4S)-4-Hydroxy-2,3,4,5-tetrahydrodipicolinate + NADPH + H+ (R04199, EC 1.17.1.8). Catalysed by 4-hydroxy-tetrahydrodipicolinate reductase: EJO69_00300.
5. 2,3,4,5-Tetrahydrodipicolinate => LL-2,6-Diaminoheptanedioate. LL-2,6-Diaminoheptanedioate + 2-Oxoglutarate <=> 2,3,4,5-Tetrahydrodipicolinate + L-Glutamate + H2O (R07613, EC 2.6.1.83). Catalysed by LL-diaminopimelate aminotransferase: EJO69_00100.
6. LL-2,6-Diaminoheptanedioate <=> meso-2,6-Diaminoheptanedioate (R02735, EC 5.1.1.7). Catalysed by diaminopimelate epimerase: EJO69_00095, EJO69_00390.
7. meso-2,6-Diaminoheptanedioate => L-Lysine. meso-2,6-Diaminoheptanedioate <=> L-Lysine + CO2 (R00451, EC 4.1.1.20). Catalysed by diaminopimelate decarboxylase: lysA (EJO69_06055).

## Histidine biosynthesis, PRPP => histidine (module M00026, complete in this genome)
1. 5-Phospho-alpha-D-ribose 1-diphosphate => 1-(5-Phospho-D-ribosyl)-ATP. 1-(5-Phospho-D-ribosyl)-ATP + Diphosphate <=> ATP + 5-Phospho-alpha-D-ribose 1-diphosphate (R01071, EC 2.4.2.17). Catalysed by ATP phosphoribosyltransferase: EJO69_02420.
2. 1-(5-Phospho-D-ribosyl)-ATP => Phosphoribosyl-AMP. 1-(5-Phospho-D-ribosyl)-ATP + H2O <=> Phosphoribosyl-AMP + Diphosphate (R04035, EC 3.6.1.31). Catalysed by phosphoribosyl-ATP pyrophosphohydrolase: EJO69_02415.
3. Phosphoribosyl-AMP => 5-(5-Phospho-D-ribosylaminoformimino)-1-(5-phosphoribosyl)-imidazole-4-carboxamide. Phosphoribosyl-AMP + H2O <=> 5-(5-Phospho-D-ribosylaminoformimino)-1-(5-phosphoribosyl)-imidazole-4-carboxamide (R04037, EC 3.5.4.19). Catalysed by phosphoribosyl-AMP cyclohydrolase: hisI (EJO69_03215).
4. 5-(5-Phospho-D-ribosylaminoformimino)-1-(5-phosphoribosyl)-imidazole-4-carboxamide <=> N-(5'-Phospho-D-1'-ribulosylformimino)-5-amino-1-(5''-phospho-D-ribosyl)-4-imidazolecarboxamide (R04640, EC 5.3.1.16). Catalysed by phosphoribosyl isomerase A: priA (EJO69_03555).
5. N-(5'-Phospho-D-1'-ribulosylformimino)-5-amino-1-(5''-phospho-D-ribosyl)-4-imidazolecarboxamide => D-erythro-1-(Imidazol-4-yl)glycerol 3-phosphate. N-(5'-Phospho-D-1'-ribulosylformimino)-5-amino-1-(5''-phospho-D-ribosyl)-4-imidazolecarboxamide + L-Glutamine <=> D-erythro-1-(Imidazol-4-yl)glycerol 3-phosphate + 1-(5'-Phosphoribosyl)-5-amino-4-imidazolecarboxamide + L-Glutamate (R04558, EC 4.3.2.10). Catalysed by imidazole glycerol-phosphate synthase subunit HisF: hisF (EJO69_03220); imidazole glycerol-phosphate synthase subunit HisH: hisH (EJO69_03560).
6. D-erythro-1-(Imidazol-4-yl)glycerol 3-phosphate => 3-(Imidazol-4-yl)-2-oxopropyl phosphate. D-erythro-1-(Imidazol-4-yl)glycerol 3-phosphate <=> 3-(Imidazol-4-yl)-2-oxopropyl phosphate + H2O (R03457, EC 4.2.1.19). Catalysed by imidazoleglycerol-phosphate dehydratase: hisB (EJO69_03570).
7. 3-(Imidazol-4-yl)-2-oxopropyl phosphate => L-Histidinol phosphate. L-Histidinol phosphate + 2-Oxoglutarate <=> 3-(Imidazol-4-yl)-2-oxopropyl phosphate + L-Glutamate (R03243, EC 2.6.1.9). Catalysed by histidinol-phosphate aminotransferase: EJO69_03575, hisC (EJO69_07840).
8. L-Histidinol phosphate => L-Histidinol. L-Histidinol phosphate + H2O <=> L-Histidinol + Orthophosphate (R03013, EC 3.1.3.15). Catalysed by histidinol-phosphatase: hisN (EJO69_06140).
9. L-Histidinol => L-Histidinal. L-Histidinol + NAD+ <=> L-Histidinal + NADH + H+ (R03012, EC 1.1.1.23). Catalysed by histidinol dehydrogenase: hisD (EJO69_03595).
10. L-Histidinal => L-Histidine. L-Histidinal + H2O + NAD+ <=> L-Histidine + NADH + H+ (R01163, EC 1.1.1.23). Catalysed by histidinol dehydrogenase: hisD.

## Glycolysis, core module involving three-carbon compounds (module M00002, complete in this genome)
1. Glycerone phosphate <=> D-Glyceraldehyde 3-phosphate. D-Glyceraldehyde 3-phosphate <=> Glycerone phosphate (R01015, EC 5.3.1.1). Catalysed by triosephosphate isomerase (TIM): EJO69_03070, EJO69_06480.
2. D-Glyceraldehyde 3-phosphate <=> 3-Phospho-D-glyceroyl phosphate. D-Glyceraldehyde 3-phosphate + Orthophosphate + NAD+ <=> 3-Phospho-D-glyceroyl phosphate + NADH + H+ (R01061, EC 1.2.1.12). Catalysed by glyceraldehyde 3-phosphate dehydrogenase (phosphorylating): gap (EJO69_03080).
3. 3-Phospho-D-glyceroyl phosphate <=> 3-Phospho-D-glycerate. ATP + 3-Phospho-D-glycerate <=> ADP + 3-Phospho-D-glyceroyl phosphate (R01512, EC 2.7.2.3). Catalysed by phosphoglycerate kinase: EJO69_03075.
4. 3-Phospho-D-glycerate <=> 2-Phospho-D-glycerate. 2-Phospho-D-glycerate <=> 3-Phospho-D-glycerate (R01518, EC 5.4.2.11). Catalysed by 2,3-bisphosphoglycerate-dependent phosphoglycerate mutase: EJO69_09285.
5. 2-Phospho-D-glycerate <=> Phosphoenolpyruvate. 2-Phospho-D-glycerate <=> Phosphoenolpyruvate + H2O (R00658, EC 4.2.1.11). Catalysed by enolase 1/2/3: EJO69_05390, EJO69_10500.
6. Phosphoenolpyruvate => Pyruvate. ATP + Pyruvate <=> ADP + Phosphoenolpyruvate (R00200, EC 2.7.1.40). Catalysed by pyruvate kinase: pyk (EJO69_03180).

## Pentose phosphate pathway, non-oxidative phase, fructose-6P => ribose-5P (module M00007, complete in this genome)
1. D-Fructose 6-phosphate + D-Glyceraldehyde 3-phosphate <=> D-Erythrose 4-phosphate + D-Xylulose 5-phosphate (R01067, EC 2.2.1.1). Catalysed by transketolase: EJO69_03045, EJO69_06450, EJO69_06455.
2. D-Erythrose 4-phosphate + D-Fructose 6-phosphate <=> Sedoheptulose 7-phosphate + D-Glyceraldehyde 3-phosphate. Sedoheptulose 7-phosphate + D-Glyceraldehyde 3-phosphate <=> D-Erythrose 4-phosphate + D-Fructose 6-phosphate (R08575, EC 2.2.1.2). Catalysed by transaldolase: tal (EJO69_03050), EJO69_03500.
3. Sedoheptulose 7-phosphate + D-Glyceraldehyde 3-phosphate <=> D-Ribose 5-phosphate + D-Xylulose 5-phosphate (R01641, EC 2.2.1.1). Catalysed by transketolase: EJO69_03045, EJO69_06450, EJO69_06455.
4. D-Xylulose 5-phosphate <=> D-Ribulose 5-phosphate. D-Ribulose 5-phosphate <=> D-Xylulose 5-phosphate (R01529, EC 5.1.3.1). Catalysed by ribulose-phosphate 3-epimerase: rpe (EJO69_02400).
5. D-Ribulose 5-phosphate <=> D-Ribose 5-phosphate. D-Ribose 5-phosphate <=> D-Ribulose 5-phosphate (R01056, EC 5.3.1.6). Catalysed by ribose 5-phosphate isomerase B: EJO69_05225, EJO69_06850.

## Serine biosynthesis, glycerate-3P => serine (module M00020, complete in this genome)
1. 3-Phospho-D-glycerate <=> 3-Phosphonooxypyruvate. 3-Phospho-D-glycerate + NAD+ <=> 3-Phosphonooxypyruvate + NADH + H+ (R01513, EC 1.1.1.95). Catalysed by D-3-phosphoglycerate dehydrogenase / 2-oxoglutarate reductase: EJO69_00430, EJO69_01680, EJO69_02245, EJO69_06565.
2. 3-Phosphonooxypyruvate <=> O-Phospho-L-serine. O-Phospho-L-serine + 2-Oxoglutarate <=> 3-Phosphonooxypyruvate + L-Glutamate (R04173, EC 2.6.1.52). Catalysed by phosphoserine aminotransferase: EJO69_09650.
3. O-Phospho-L-serine => L-Serine. O-Phospho-L-serine + H2O <=> L-Serine + Orthophosphate (R00582, EC 3.1.3.3). Catalysed by phosphoserine phosphatase: serB (EJO69_01495).

## Citrate cycle, first carbon oxidation, oxaloacetate => 2-oxoglutarate (module M00010, complete in this genome)
1. Oxaloacetate + Acetyl-CoA => Citrate. Citrate + CoA <=> Acetyl-CoA + H2O + Oxaloacetate (R00351, EC 2.3.3.1). Catalysed by citrate synthase: EJO69_08095.
2. Citrate => Isocitrate. Citrate <=> cis-Aconitate + H2O (R01325, EC 4.2.1.3). Catalysed by aconitate hydratase: acnA (EJO69_01450). Then: Isocitrate <=> cis-Aconitate + H2O (R01900, EC 4.2.1.3). Catalysed by aconitate hydratase: acnA. Alternatively: Citrate <=> Isocitrate (R01324, EC 4.2.1.3). Catalysed by aconitate hydratase: acnA.
3. Isocitrate => 2-Oxoglutarate. Isocitrate + NADP+ <=> Oxalosuccinate + NADPH + H+ (R01899, EC 1.1.1.42). Catalysed by isocitrate dehydrogenase: EJO69_11180. Then: Oxalosuccinate <=> 2-Oxoglutarate + CO2 (R00268, EC 1.1.1.42). Catalysed by isocitrate dehydrogenase: EJO69_11180. Alternatively: Isocitrate + NADP+ <=> 2-Oxoglutarate + CO2 + NADPH + H+ (R00267, EC 1.1.1.42). Catalysed by isocitrate dehydrogenase: EJO69_11180.

## Proline biosynthesis, glutamate => proline (module M00015, complete in this genome)
1. L-Glutamate => L-Glutamyl 5-phosphate. ATP + L-Glutamate <=> ADP + L-Glutamyl 5-phosphate (R00239, EC 2.7.2.11). Catalysed by glutamate 5-kinase: EJO69_04015.
2. L-Glutamyl 5-phosphate => L-Glutamate 5-semialdehyde. L-Glutamate 5-semialdehyde + Orthophosphate + NADP+ <=> L-Glutamyl 5-phosphate + NADPH + H+ (R03313, EC 1.2.1.41). Catalysed by glutamate-5-semialdehyde dehydrogenase: EJO69_03980.
3. L-Glutamate 5-semialdehyde => (S)-1-Pyrroline-5-carboxylate. L-Glutamate 5-semialdehyde <=> (S)-1-Pyrroline-5-carboxylate + H2O (R03314). Non-enzymatic.
4. (S)-1-Pyrroline-5-carboxylate => L-Proline. L-Proline + NADP+ <=> (S)-1-Pyrroline-5-carboxylate + NADPH + H+ (R01251, EC 1.5.1.2). Catalysed by pyrroline-5-carboxylate reductase: proC (EJO69_05075).

## Arginine biosynthesis, ornithine => arginine (module M00844, complete in this genome)
1. Carbamoyl phosphate + L-Ornithine => L-Citrulline. Carbamoyl phosphate + L-Ornithine <=> Orthophosphate + L-Citrulline (R01398, EC 2.1.3.3). Catalysed by ornithine carbamoyltransferase: argF (EJO69_10265).
2. L-Citrulline + L-Aspartate => N-(L-Arginino)succinate. ATP + L-Citrulline + L-Aspartate <=> AMP + Diphosphate + N-(L-Arginino)succinate (R01954, EC 6.3.4.5). Catalysed by argininosuccinate synthase: EJO69_03395.
3. N-(L-Arginino)succinate => L-Arginine + Fumarate. N-(L-Arginino)succinate <=> Fumarate + L-Arginine (R01086, EC 4.3.2.1). Catalysed by argininosuccinate lyase: argH (EJO69_03340).

## Cysteine biosynthesis, serine => cysteine (module M00021, complete in this genome)
1. L-Serine => O-Acetyl-L-serine. L-Serine + Acetyl-CoA <=> O-Acetyl-L-serine + CoA (R00586, EC 2.3.1.30). Catalysed by serine O-acetyltransferase: cysE (EJO69_05220).
2. O-Acetyl-L-serine + Hydrogen sulfide => L-Cysteine. O-Acetyl-L-serine + Hydrogen sulfide <=> L-Cysteine + Acetate (R00897, EC 2.5.1.47). Catalysed by cysteine synthase: cysK (EJO69_05215).

## Shikimate pathway, phosphoenolpyruvate + erythrose-4P => chorismate (module M00022, partly present)
1. Phosphoenolpyruvate + D-Erythrose 4-phosphate => 2-Dehydro-3-deoxy-D-arabino-heptonate 7-phosphate. Phosphoenolpyruvate + D-Erythrose 4-phosphate + H2O <=> 2-Dehydro-3-deoxy-D-arabino-heptonate 7-phosphate + Orthophosphate (R01826, EC 2.5.1.54). Catalysed by 3-deoxy-7-phosphoheptulonate synthase: EJO69_01280.
2. 2-Dehydro-3-deoxy-D-arabino-heptonate 7-phosphate => 3-Dehydroquinate. 2-Dehydro-3-deoxy-D-arabino-heptonate 7-phosphate <=> 3-Dehydroquinate + Orthophosphate (R03083, EC 4.2.3.4). Catalysed by shikimate kinase / 3-dehydroquinate synthase: aroB (EJO69_02305).
3. 3-Dehydroquinate => 3-Dehydroshikimate. 3-Dehydroquinate <=> 3-Dehydroshikimate + H2O (R03084, EC 4.2.1.10). Catalysed by 3-dehydroquinate dehydratase I: aroD (EJO69_09280).
4. 3-Dehydroshikimate => Shikimate. Reaction R02413. No gene is listed for this step.
5. Shikimate => Shikimate 3-phosphate. ATP + Shikimate <=> ADP + Shikimate 3-phosphate (R02412, EC 2.7.1.71). Catalysed by shikimate kinase: EJO69_02310; shikimate kinase / 3-dehydroquinate synthase: aroB.
6. Shikimate 3-phosphate => 5-O-(1-Carboxyvinyl)-3-phosphoshikimate. Phosphoenolpyruvate + Shikimate 3-phosphate <=> Orthophosphate + 5-O-(1-Carboxyvinyl)-3-phosphoshikimate (R03460, EC 2.5.1.19). Catalysed by 3-phosphoshikimate 1-carboxyvinyltransferase: aroA (EJO69_06130).
7. 5-O-(1-Carboxyvinyl)-3-phosphoshikimate => Chorismate. 5-O-(1-Carboxyvinyl)-3-phosphoshikimate <=> Chorismate + Orthophosphate (R01714, EC 4.2.3.5). Catalysed by chorismate synthase: EJO69_02300.

## Tryptophan biosynthesis, chorismate => tryptophan (module M00023, partly present)
1. Chorismate => Anthranilate. Chorismate + Ammonia <=> Anthranilate + Pyruvate + H2O (R00985, EC 4.1.3.27). Catalysed by anthranilate synthase component I: EJO69_03210. Alternatively: Chorismate + L-Glutamine <=> Anthranilate + Pyruvate + L-Glutamate (R00986, EC 4.1.3.27). Catalysed by anthranilate synthase component I: EJO69_03210.
2. Anthranilate => N-(5-Phospho-D-ribosyl)anthranilate. N-(5-Phospho-D-ribosyl)anthranilate + Diphosphate <=> Anthranilate + 5-Phospho-alpha-D-ribose 1-diphosphate (R01073, EC 2.4.2.18). Catalysed by anthranilate phosphoribosyltransferase: trpD (EJO69_01255).
3. N-(5-Phospho-D-ribosyl)anthranilate <=> 1-(2-Carboxyphenylamino)-1-deoxy-D-ribulose 5-phosphate (R03509, EC 5.3.1.24). Catalysed by phosphoribosyl isomerase A: priA.
4. 1-(2-Carboxyphenylamino)-1-deoxy-D-ribulose 5-phosphate => Indoleglycerol phosphate. 1-(2-Carboxyphenylamino)-1-deoxy-D-ribulose 5-phosphate <=> Indoleglycerol phosphate + CO2 + H2O (R03508, EC 4.1.1.48). Catalysed by indole-3-glycerol phosphate synthase: trpC (EJO69_03200).
5. Indoleglycerol phosphate => L-Tryptophan. L-Serine + Indoleglycerol phosphate <=> L-Tryptophan + D-Glyceraldehyde 3-phosphate + H2O (R02722, EC 4.2.1.20). Catalysed by tryptophan synthase alpha chain: EJO69_03190; tryptophan synthase beta chain: trpB (EJO69_03195).

## Phenylalanine biosynthesis, chorismate => phenylpyruvate => phenylalanine (module M00024, partly present)
1. Chorismate <=> Prephenate (R01715, EC 5.4.99.5). Catalysed by chorismate mutase: EJO69_05120.
2. Prephenate => Phenylpyruvate. Prephenate <=> Phenylpyruvate + H2O + CO2 (R01373, EC 4.2.1.51). Catalysed by prephenate dehydratase: pheA (EJO69_08860).
3. Phenylpyruvate => L-Phenylalanine. L-Phenylalanine + 2-Oxoglutarate <=> Phenylpyruvate + L-Glutamate (R00694, EC 2.6.1.1, 2.6.1.9). Catalysed by aspartate aminotransferase: EJO69_11795; histidinol-phosphate aminotransferase: EJO69_03575, hisC.

## Tyrosine biosynthesis, chorismate => HPP => tyrosine (module M00025, partly present)
1. Chorismate => Prephenate. Reaction R01715 (EJO69_05120), as in step 1 of module M00024.
2. Prephenate => 3-(4-Hydroxyphenyl)pyruvate. Prephenate + NAD+ <=> 3-(4-Hydroxyphenyl)pyruvate + CO2 + NADH + H+ (R01728, EC 1.3.1.12). Catalysed by prephenate dehydrogenase: EJO69_03010.
3. 3-(4-Hydroxyphenyl)pyruvate => L-Tyrosine. L-Tyrosine + 2-Oxoglutarate <=> 3-(4-Hydroxyphenyl)pyruvate + L-Glutamate (R00734, EC 2.6.1.1, 2.6.1.9). Catalysed by aspartate aminotransferase: EJO69_11795; histidinol-phosphate aminotransferase: EJO69_03575, hisC.

## Ornithine biosynthesis, glutamate => ornithine (module M00028, partly present)
1. L-Glutamate => N-Acetyl-L-glutamate. Acetyl-CoA + L-Glutamate <=> CoA + N-Acetyl-L-glutamate (R00259, EC 2.3.1.1). Catalysed by amino-acid N-acetyltransferase: EJO69_06385.
2. N-Acetyl-L-glutamate => N-Acetyl-L-glutamate 5-phosphate. ATP + N-Acetyl-L-glutamate <=> ADP + N-Acetyl-L-glutamate 5-phosphate (R02649, EC 2.7.2.8). Catalysed by acetylglutamate kinase: argB (EJO69_03410).
3. N-Acetyl-L-glutamate 5-phosphate => N-Acetyl-L-glutamate 5-semialdehyde. Reaction R03443. No gene is listed for this step.
4. N-Acetyl-L-glutamate 5-semialdehyde => N-Acetylornithine. N-Acetylornithine + 2-Oxoglutarate <=> N-Acetyl-L-glutamate 5-semialdehyde + L-Glutamate (R02283, EC 2.6.1.11). Catalysed by acetylornithine/N-succinyldiaminopimelate aminotransferase: EJO69_03405.
5. N-Acetylornithine => L-Ornithine. Reaction R00669 or R02282. No gene is listed for this step.

## Isoleucine biosynthesis, pyruvate => 2-oxobutanoate (module M00535, partly present)
1. Pyruvate => (R)-2-Methylmalate. Reaction R07399. No gene is listed for this step.
2. (R)-2-Methylmalate => 2-Methylmaleate. (R)-2-Methylmalate <=> 2-Methylmaleate + H2O (R03896, EC 4.2.1.35). Catalysed by 3-isopropylmalate/(R)-2-methylmalate dehydratase large subunit: leuC (EJO69_04180); 3-isopropylmalate/(R)-2-methylmalate dehydratase small subunit: leuD (EJO69_04175).
3. 2-Methylmaleate => D-erythro-3-Methylmalate. 2-Methylmaleate + H2O <=> D-erythro-3-Methylmalate (R03898, EC 4.2.1.35). Catalysed by 3-isopropylmalate/(R)-2-methylmalate dehydratase large subunit: leuC; 3-isopropylmalate/(R)-2-methylmalate dehydratase small subunit: leuD.
4. D-erythro-3-Methylmalate => 2-Oxobutanoate. 2-Oxobutanoate + CO2 + NADH + H+ <=> D-erythro-3-Methylmalate + NAD+ (R00994, EC 1.1.1.85). Catalysed by 3-isopropylmalate dehydrogenase: EJO69_05480.

## Cysteine biosynthesis, methionine => cysteine (module M00609, partly present)
1. L-Methionine => S-Adenosyl-L-methionine. Orthophosphate + Diphosphate + S-Adenosyl-L-methionine <=> ATP + L-Methionine + H2O (R00177, EC 2.5.1.6). Catalysed by S-adenosylmethionine synthetase: EJO69_02375.
2. S-Adenosyl-L-methionine => S-Adenosyl-L-homocysteine. Reaction R10404. No gene is listed for this step.
3. S-Adenosyl-L-homocysteine => S-Ribosyl-L-homocysteine. S-Adenosyl-L-homocysteine + H2O <=> S-Ribosyl-L-homocysteine + Adenine (R00194, EC 3.2.2.9). Catalysed by adenosylhomocysteine nucleosidase: mtnN (EJO69_08120).
4. S-Ribosyl-L-homocysteine => L-Homocysteine. S-Ribosyl-L-homocysteine <=> (S)-4,5-Dihydroxypentane-2,3-dione + L-Homocysteine (R01291, EC 4.4.1.21). Catalysed by S-ribosylhomocysteine lyase: EJO69_08115.
5. L-Homocysteine => L-Cystathionine. Reaction R10305. No gene is listed for this step.
6. L-Cystathionine => L-Cysteine. Reaction R01001. No gene is listed for this step.

## Formaldehyde assimilation, ribulose monophosphate pathway (module M00345, partly present)
1. D-Ribulose 5-phosphate + Formaldehyde <=> D-arabino-Hex-3-ulose 6-phosphate. Reaction R05338. No gene is listed for this step.
2. D-arabino-Hex-3-ulose 6-phosphate <=> D-Fructose 6-phosphate. Reaction R05339. No gene is listed for this step.
3. D-Fructose 6-phosphate <=> D-Fructose 1,6-bisphosphate. ATP + D-Fructose 6-phosphate <=> ADP + D-Fructose 1,6-bisphosphate (R00756, EC 2.7.1.11). Catalysed by 6-phosphofructokinase 1: EJO69_04635.
4. D-Fructose 1,6-bisphosphate <=> D-Glyceraldehyde 3-phosphate. D-Fructose 1,6-bisphosphate <=> Glycerone phosphate + D-Glyceraldehyde 3-phosphate (R01068, EC 4.1.2.13). Catalysed by fructose-bisphosphate aldolase, class II: EJO69_03515, EJO69_07140.

## Further reactions
- N-Succinyl-2-L-amino-6-oxoheptanedioate => N-Succinyl-LL-2,6-diaminoheptanedioate. N-Succinyl-LL-2,6-diaminoheptanedioate + 2-Oxoglutarate <=> N-Succinyl-2-L-amino-6-oxoheptanedioate + L-Glutamate (R04475, EC 2.6.1.17). Catalysed by acetylornithine/N-succinyldiaminopimelate aminotransferase: EJO69_03405.
- L-2-Amino-6-oxoheptanedioate => meso-2,6-Diaminoheptanedioate. meso-2,6-Diaminoheptanedioate + NADP+ + H2O <=> L-2-Amino-6-oxoheptanedioate + Ammonia + NADPH + H+ (R02755, EC 1.4.1.16). Catalysed by diaminopimelate dehydrogenase: EJO69_11145.
- L-Threonine => 2-Oxobutanoate. L-Threonine <=> 2-Oxobutanoate + Ammonia (R00996, EC 4.3.1.19). Catalysed by threonine dehydratase: ilvA (EJO69_08430).
- O-Phospho-L-homoserine => L-Threonine. O-Phospho-L-homoserine + H2O <=> L-Threonine + Orthophosphate (R01466, EC 4.2.3.1). Catalysed by threonine synthase: EJO69_04815, EJO69_06045.
- L-Arogenate => L-Phenylalanine. L-Arogenate <=> L-Phenylalanine + H2O + CO2 (R00691, EC 4.2.1.51). Catalysed by prephenate dehydratase: pheA.
- D-Ribose 5-phosphate => 5-Phospho-alpha-D-ribose 1-diphosphate. ATP + D-Ribose 5-phosphate <=> AMP + 5-Phospho-alpha-D-ribose 1-diphosphate (R01049, EC 2.7.6.1). Catalysed by ribose-phosphate pyrophosphokinase: EJO69_10475.
- 3-Methyl-2-oxobutanoic acid => alpha-Isopropylmalate. alpha-Isopropylmalate + CoA <=> Acetyl-CoA + 3-Methyl-2-oxobutanoic acid + H2O (R01213, EC 2.3.3.13). Catalysed by 2-isopropylmalate synthase: leuA (EJO69_03610), EJO69_05470.
- alpha-Isopropylmalate => (2R,3S)-3-Isopropylmalate. (2R,3S)-3-Isopropylmalate <=> alpha-Isopropylmalate (R10170, EC 4.2.1.33). Catalysed by 3-isopropylmalate/(R)-2-methylmalate dehydratase large subunit: leuC; 3-isopropylmalate/(R)-2-methylmalate dehydratase small subunit: leuD.
- (2R,3S)-3-Isopropylmalate => 4-Methyl-2-oxopentanoate. (2R,3S)-3-Isopropylmalate + NAD+ <=> 4-Methyl-2-oxopentanoate + CO2 + NADH + H+ (R10052, EC 1.1.1.85). Catalysed by 3-isopropylmalate dehydrogenase: EJO69_05480.
- L-Aspartate <=> Oxaloacetate. L-Aspartate + 2-Oxoglutarate <=> Oxaloacetate + L-Glutamate (R00355, EC 2.6.1.1). Catalysed by aspartate aminotransferase: EJO69_11795.
- L-Glutamate => L-Glutamine. ATP + L-Glutamate + Ammonia <=> ADP + Orthophosphate + L-Glutamine (R00253, EC 6.3.1.2). Catalysed by glutamine synthetase: glnA (EJO69_01090), glnA (EJO69_01110).
- L-Glutamine => L-Glutamate. 2 L-Glutamate + NADP+ <=> L-Glutamine + 2-Oxoglutarate + NADPH + H+ (R00114, EC 1.4.1.13). Catalysed by glutamate synthase (NADPH) large chain: EJO69_04995; glutamate synthase (NADPH) small chain: EJO69_05000.
- Glycine <=> L-Serine. 5,10-Methylenetetrahydrofolate + Glycine + H2O <=> Tetrahydrofolate + L-Serine (R00945, EC 2.1.2.1). Catalysed by glycine hydroxymethyltransferase: EJO69_04605.
- L-Serine => Pyruvate. L-Serine <=> Pyruvate + Ammonia (R00220, EC 4.3.1.17, 4.3.1.19). Catalysed by L-serine dehydratase: EJO69_08100; threonine dehydratase: ilvA.
- L-Ornithine => L-Proline. L-Ornithine <=> L-Proline + Ammonia (R00671, EC 4.3.1.12). Catalysed by ornithine cyclodeaminase: EJO69_00320.
- (S)-1-Pyrroline-5-carboxylate => L-Proline. L-Proline + NAD+ <=> (S)-1-Pyrroline-5-carboxylate + NADH + H+ (R01248, EC 1.5.1.2). Catalysed by pyrroline-5-carboxylate reductase: proC.
- O-Phospho-L-serine => L-Cysteine. O-Phospho-L-serine + Hydrogen sulfide <=> L-Cysteine + Orthophosphate (R07274, EC 2.5.1.47). Catalysed by cysteine synthase: cysK.
- L-Histidinol => L-Histidine. L-Histidinol + 2 NAD+ + H2O <=> L-Histidine + 2 NADH + 2 H+ (R01158, EC 1.1.1.23). Catalysed by histidinol dehydrogenase: hisD.
- L-Leucine <=> 4-Methyl-2-oxopentanoate. L-Leucine + 2-Oxoglutarate <=> 4-Methyl-2-oxopentanoate + L-Glutamate (R01090, EC 2.6.1.42). Catalysed by branched-chain amino acid aminotransferase: EJO69_05475.

## Modules complete in this genome
- Lysine biosynthesis, DAP dehydrogenase pathway, aspartate => lysine (M00526)
- Lysine biosynthesis, DAP aminotransferase pathway, aspartate => lysine (M00527)
- Valine/isoleucine biosynthesis, pyruvate => valine / 2-oxobutanoate => isoleucine (M00019)
- Serine biosynthesis, glycerate-3P => serine (M00020)
- Cysteine biosynthesis, serine => cysteine (M00021)
- Histidine biosynthesis, PRPP => histidine (M00026)
- Citrate cycle, first carbon oxidation, oxaloacetate => 2-oxoglutarate (M00010)
- Glycolysis, core module involving three-carbon compounds (M00002)
- PRPP biosynthesis, ribose-5P => PRPP (M00005)
- Pentose phosphate pathway, non-oxidative phase, fructose-6P => ribose-5P (M00007)
- Proline biosynthesis, glutamate => proline (M00015)
- Methionine biosynthesis, aspartate => homoserine => methionine (M00017)
- Threonine biosynthesis, aspartate => homoserine => threonine (M00018)
- Isoleucine biosynthesis, threonine => 2-oxobutanoate => isoleucine (M00570)
- Leucine biosynthesis, 2-oxoisovalerate => 2-oxoisocaproate (M00432)
- Arginine biosynthesis, ornithine => arginine (M00844)
